One subsystem of iMM1415 (pascalaldo/bigg_models_data), a genome-scale metabolic model of Mus musculus: 29 reactions and 5 genes.

- CoA + 4,8 dimethylnonanoyl-CoA + H2O + NAD+ => H+ + NADH + Acetyl-CoA + 2,6 dimethylheptanoyl-CoA in the mitochondrion. Beta oxidation of long chain fatty acid, encoded by Acadm.
- 6 CoA + Tetradecanoyl-CoA (n-C14:0CoA) + 6 H2O + 6 FAD + 6 NAD+ => 6 FADH2 + 6 NADH + 7 Acetyl-CoA + 6 H+ in the mitochondrion. Beta oxidation of long chain fatty acid, encoded by (Acads) or (Acadm).
- 6 CoA + Pentadecanoyl Coenzyme A + 6 H2O + 6 FAD + 6 NAD+ => 6 FADH2 + 6 NADH + 6 Acetyl-CoA + 6 H+ + Propanoyl-CoA in the mitochondrion. Beta oxidation of long chain fatty acid (odd chain), encoded by (Acads) or (Acadm).
- 4 CoA + Hexadecenoyl-CoA (n-C16:1CoA) + 4 H2O + 3 FAD + 4 NAD+ => 3 FADH2 + 4 Acetyl-CoA + 4 H+ + Octanoyl-CoA (n-C8:0CoA) + 4 NADH in the mitochondrion. Beta oxidation  fatty acid, encoded by (Acads) or (Acadm).
- 3 CoA + Octanoyl-CoA (n-C8:0CoA) + 3 H2O + 3 FAD + 3 NAD+ => 3 FADH2 + 3 NADH + 4 Acetyl-CoA + 3 H+ in the mitochondrion. Beta oxidation of med/long chain fatty acid, encoded by (Acads) or (Acadm).
- 7 CoA + Heptadecanoyl coa + 7 H2O + 7 FAD + 7 NAD+ => 7 FADH2 + 7 NADH + 7 Acetyl-CoA + 7 H+ + Propanoyl-CoA in the mitochondrion. Beta oxidation of long chain fatty acid (odd chain), encoded by Acadm.
- 5 CoA + Trans-Octadec-2-enoyl-CoA + 5 H2O + 4 FAD + 5 NAD+ => 4 FADH2 + 5 NADH + 5 Acetyl-CoA + 5 H+ + Octanoyl-CoA (n-C8:0CoA) in the mitochondrion. Beta oxidation  fatty acid, encoded by (Acads) or (Acadm).
- 5 CoA + Vaccenyl coenzyme A + 5 H2O + 4 FAD + 5 NAD+ => 4 FADH2 + 5 NADH + 5 Acetyl-CoA + 5 H+ + Octanoyl-CoA (n-C8:0CoA) in the mitochondrion. Beta oxidation  fatty acid, encoded by (Acads) or (Acadm).
- 5 CoA + Octadecenoyl-CoA (n-C18:1CoA) + 5 H2O + 4 FAD + 5 NAD+ => 4 FADH2 + 5 NADH + 5 Acetyl-CoA + 5 H+ + Octanoyl-CoA (n-C8:0CoA) in the mitochondrion. Beta oxidation  fatty acid, encoded by (Acadm) or (Acads).
- 5 CoA + Linoleic coenzyme A + 5 H2O + 3 FAD + 5 NAD+ => 3 FADH2 + 5 NADH + 5 Acetyl-CoA + 5 H+ + Octanoyl-CoA (n-C8:0CoA) in the mitochondrion. Beta oxidation of fatty acid, encoded by (Acadm) or (Acads).
- 5 CoA + 5 NAD+ + 5 H2O + 3 FAD + Linoelaidyl coenzyme A => 3 FADH2 + 5 NADH + 5 Acetyl-CoA + 5 H+ + Octanoyl-CoA (n-C8:0CoA) in the mitochondrion. Beta oxidation of fatty acid, encoded by (Acadm) or (Acads).
- 5 CoA + Alpha-Linolenoyl-CoA + 5 H2O + 2 FAD + 5 NAD+ => 2 FADH2 + Octanoyl-CoA (n-C8:0CoA) + 5 NADH + 5 Acetyl-CoA + 5 H+ in the mitochondrion. Beta oxidation of fatty acid, encoded by (Acadm) or (Acads).
- CoA + H2O + Arachidyl coenzyme A + FAD + NAD+ => FADH2 + NADH + Acetyl-CoA + Stearoyl-CoA (n-C18:0CoA) + H+ in the mitochondrion. Beta oxidation of long chain fatty acid, encoded by (Acads) or (Acadm).
- CoA + Stearoyl-CoA (n-C18:0CoA) + H2O + FAD + NAD+ => FADH2 + NADH + Acetyl-CoA + H+ + Palmitoyl-CoA (n-C16:0CoA) in the mitochondrion. Beta oxidation of long chain fatty acid, encoded by (Acadm) or (Acadm) or (Acads) or (Acads).
- 7 CoA + Palmitoyl-CoA (n-C16:0CoA) + 7 H2O + 7 FAD + 7 NAD+ => 7 FADH2 + 7 NADH + 8 Acetyl-CoA + 7 H+ in the mitochondrion. Beta oxidation of long chain fatty acid, encoded by (Acadm) or (Acads).
- 4 CoA + Palmitoyl-CoA (n-C16:0CoA) + 4 H2O + 4 FAD + 4 NAD+ => 4 FADH2 + 4 NADH + 4 Acetyl-CoA + 4 H+ + Octanoyl-CoA (n-C8:0CoA) in the mitochondrion. Beta oxidation of long chain fatty acid, encoded by (Acads) or (Acadm).
- Dihomo-gamma-linolenyl coenzyme A + NAD+ + H2O + FAD + CoA => FADH2 + NADH + Acetyl-CoA + Gamma-linolenoyl-CoA + H+ in the mitochondrion. Beta oxidation of fatty acid, encoded by (Acads) or (Acadm).
- 5 CoA + 2 O2 + 5 H2O + Gamma-linolenoyl-CoA + 5 NAD+ => 5 NADH + 5 Acetyl-CoA + 2 Hydrogen peroxide + 5 H+ + Octanoyl-CoA (n-C8:0CoA) in the mitochondrion. Beta oxidation of fatty acid, encoded by (Acadm) or (Acads).
- CoA + Eicosatetranoyl coenzyme A + H2O + FAD + NAD+ => FADH2 + Acetyl-CoA + H+ + Stearidonyl coenzyme A + NADH in the mitochondrion. Beta oxidation  fatty acid, encoded by (Acads) or (Acadm).
- 5 CoA + 5 H2O + Stearidonyl coenzyme A + FAD + 5 NAD+ => FADH2 + 5 NADH + 5 Acetyl-CoA + 5 H+ + Octanoyl-CoA (n-C8:0CoA) in the mitochondrion. Beta oxidation of fatty acid, encoded by (Acadm) or (Acads).
- CoA + Adrenyl coenzyme A + H2O + FAD + NAD+ => C20:4-CoA + FADH2 + NADH + Acetyl-CoA + H+ in the mitochondrion. Beta oxidation of long chain fatty acid, encoded by (Acadm) or (Acads).
- C20:4-CoA + 9 CoA + 9 H2O + 5 FAD + 9 NAD+ => 5 FADH2 + 9 NADH + 10 Acetyl-CoA + 9 H+ in the mitochondrion. Beta oxidation of long chain fatty acid, encoded by (Acads) or (Acads) or (Acadm) or (Acadm).
- 2 CoA + 2 H2O + Docosa-4,7,10,13,16-pentaenoyl coenzyme A + 2 NAD+ => 2 NADH + 2 Acetyl-CoA + Gamma-linolenoyl-CoA + 2 H+ in the mitochondrion. Beta oxidation of fatty acid, encoded by (Acadm) or (Acads).
- CoA + O2 + H2O + Docosa-4,7,10,13,16-pentaenoyl coenzyme A + NAD+ => NADH + Acetyl-CoA + Timnodonyl coenzyme A + Hydrogen peroxide + H+ in the mitochondrion. Beta oxidation of long chain fatty acid, encoded by (Acads) or (Acadm).
- NAD+ + Timnodonyl coenzyme A + H2O + CoA => NADH + Acetyl-CoA + H+ + Stearidonyl coenzyme A in the mitochondrion. Beta oxidation of fatty acid, encoded by (Acadm) or (Acads).
- 10 CoA + Cervonyl coenzyme A + 10 H2O + 4 FAD + 10 NAD+ => 4 FADH2 + 10 NADH + 11 Acetyl-CoA + 10 H+ in the mitochondrion. Beta oxidation of long chain fatty acid, encoded by (Acads) or (Acadm).
- CoA + H2O + Cervonyl coenzyme A + NAD+ => NADH + Acetyl-CoA + Timnodonyl coenzyme A + H+ in the mitochondrion. Beta oxidation of long chain fatty acid, encoded by (Acads) or (Acadm).
- FADH2 + Electron transfer flavoprotein oxidized => Electron transfer flavoprotein reduced + FAD in the mitochondrion. Electron transfer flavoprotein, encoded by (Etfb) and (Etfa) or (Etfb) and (Etfa).
- Electron transfer flavoprotein reduced + Ubiquinone-10 => Ubiquinol-10 + Electron transfer flavoprotein oxidized in the mitochondrion. Electron transfer flavoprotein-ubiquinone oxidoreductase, encoded by Etfdh.

Genes: Etfb, Etfa, Etfdh, Acadm, Acads

Subsystem: Fatty acid oxidation